Galactose metabolism in an organism or community that the file does not name
Subsystem of SRR9206197.asm1 (Gibbons-Lab/2021_microbiome_course_data), a genome-scale metabolic model of an organism or community that the file does not name. It holds 5 reactions and 4 genes.
The model file names no subsystems; reactions are grouped by the subsystem or pathway that their identifiers have in BiGG, VMH, KEGG or MetaCyc, so a group may be only a fragment of its pathway.

- D-Galactose 6-phosphate <=> D-Tagatose 6-phosphate in the cytosol. Galactose-6-phosphate isomerase, no gene assigned.
- CTP + D-Tagatose 6-phosphate => CDP + H+ + D-Tagatose 1,6-biphosphate in the cytosol. CT6PT, encoded by k141_162_228.
- D-Tagatose 6-phosphate + UTP => H+ + D-Tagatose 1,6-biphosphate + UDP in the cytosol. UT6PT, encoded by k141_162_228.
- Beta D-Galactose => D-Galactose in the cytosol. Aldose 1-epimerase (galactose) (EC 5.1.3.3), encoded by k141_130_2 or k141_163_171.
- H2O + Raffinose => D-Galactose + Sucrose in the cytosol. Raffinose galactohydrolase (EC 3.2.1.22), encoded by k141_90_43.